nodulatedPlant (diCenzo-Lab/011_2023_Soybean_FBA): bja00740
Organism: an organism or community that the file does not name
9 reactions and 6 genes.
The model file names no subsystems; reactions are grouped by the subsystem or pathway that their identifiers have in BiGG, VMH, KEGG or MetaCyc, so a group may be only a fragment of its pathway.

1. Bacteroid_DB4PS
   Bacteroid_ru5p__D → Bacteroid_db4p + Bacteroid_for + Bacteroid_h  (cytosol)
   Genes: Bacteroid_blr2615

2. Bacteroid_RBFSa
   Bacteroid_4r5au + Bacteroid_db4p → Bacteroid_dmlz + 2 Bacteroid_h2o + Bacteroid_pi  (cytosol)
   Genes: Bacteroid_bll5029 or Bacteroid_bll7452

3. Bacteroid_RBFSb
   2 Bacteroid_dmlz → Bacteroid_4r5au + Bacteroid_ribflv  (cytosol)
   Genes: Bacteroid_bll5030

4. Bacteroid_RBFK
   Bacteroid_atp + Bacteroid_ribflv → Bacteroid_adp + Bacteroid_fmn + Bacteroid_h  (cytosol)
   Genes: Bacteroid_blr7480

5. Bacteroid_FMNAT
   Bacteroid_atp + Bacteroid_fmn + Bacteroid_h → Bacteroid_fad + Bacteroid_ppi  (cytosol)
   Genes: Bacteroid_blr7480

6. Bacteroid_APRAUR
   Bacteroid_5apru + Bacteroid_h + Bacteroid_nadph → Bacteroid_5aprbu + Bacteroid_nadp  (cytosol)
   Genes: Bacteroid_bll5031

7. Bacteroid_PMDPHT
   Bacteroid_5aprbu + Bacteroid_h2o → Bacteroid_4r5au + Bacteroid_pi  (cytosol)

8. Bacteroid_DHPPDA
   Bacteroid_25drapp + Bacteroid_h2o + Bacteroid_h → Bacteroid_5apru + Bacteroid_nh3  (cytosol)
   Genes: Bacteroid_bll5031

9. Bacteroid_GTPCII2
   Bacteroid_gtp + 3 Bacteroid_h2o → Bacteroid_25drapp + Bacteroid_for + 2 Bacteroid_h + Bacteroid_ppi  (cytosol)
   Genes: Bacteroid_blr2615